One subsystem of Ralstonia_solanacearum_GMI1000_SEED_model (cdanielmachado/carveme_paper), a genome-scale metabolic model of Ralstonia pseudosolanacearum GMI1000: 13 reactions and 15 genes.
The model file names no subsystems; reactions are grouped by the subsystem or pathway that their identifiers have in BiGG, VMH, KEGG or MetaCyc, so a group may be only a fragment of its pathway.

1. D-erythrose 4-phosphate:NAD+ oxidoreductase, EC 1.2.1.72
   H2O + NAD + D-Erythrose4-phosphate => NADH + 2 H+ + 4-Phosphoerythronate  (cytosol_0)
   Genes: RS_RS13755

2. Pyridoxal:oxygen 4-oxidoreductase, EC 1.2.3.1, 1.2.3.8
   H2O + O2 + Pyridoxal <=> H2O2 + H+ + 4-Pyridoxate  (cytosol_0)
   Genes: WP_011000585.1 or WP_028860108.1

3. NAD-dependent threonine 4-phosphate dehydrogenase, EC 1.1.1.262
   NAD + 4-(Phosphonooxy)-threonine <=> NADH + H+ + 2-Amino-3-oxo-4-phosphonooxybutyrate  (cytosol_0)
   Genes: (WP_011000476.1 or RS_RS02575) or (RS_RS02575 or WP_011000476.1)

4. rxn05116
   H+ + 2-Amino-3-oxo-4-phosphonooxybutyrate => CO2 + 3-Amino-2-oxopropyl phosphate  (cytosol_0)
   Genes: WP_011000476.1 or RS_RS02575

5. pyridoxine 5'-phosphate synthase, EC 2.6.99.2
   1-deoxy-D-xylulose5-phosphate + 3-Amino-2-oxopropyl phosphate => 2 H2O + Phosphate + H+ + Pyridoxine phosphate  (cytosol_0)
   Genes: WP_011001016.1 or RS_RS05280

6. ATP pyridoxine 5 phosphotransferase, EC 2.7.1.-, 2.7.1.35
   ATP + Pyridoxol <=> ADP + H+ + Pyridoxine phosphate  (cytosol_0)
   Genes: RS_RS11210 or WP_011002161.1

7. Pyridoxine 5-phosphate:oxygen oxidoreductase (deaminating), EC 1.4.3.5
   O2 + Pyridoxine phosphate => Pyridoxal phosphate + H2O2  (cytosol_0)
   Genes: WP_038938229.1 or RS_RS20370 or RS_RS03865

8. ATP:pyridoxal 5'-phosphotransferase, EC 2.7.1.35
   ATP + Pyridoxal <=> ADP + Pyridoxal phosphate + H+  (cytosol_0)
   Genes: WP_011002161.1 or RS_RS11210

9. O-Phospho-4-hydroxy-L-threonine phospho-lyase (adding water), EC 4.2.3.1
   H2O + 4-(Phosphonooxy)-threonine => Phosphate + 4-Hydroxy-L-threonine  (cytosol_0)
   Genes: RS_RS06660 or WP_011001277.1

10. ATP:pyridoxal 5'-phosphotransferase, EC 2.7.1.35
   ATP + PM <=> ADP + H+ + Pyridoxamine phosphate  (cytosol_0)
   Genes: WP_011002161.1 or RS_RS11210

11. Pyridoxamine-5'-phosphate:oxygen oxidoreductase (deaminating), EC 1.4.3.5
   H2O + O2 + Pyridoxamine phosphate => NH3 + Pyridoxal phosphate + H2O2  (cytosol_0)
   Genes: WP_038938229.1 or RS_RS20370 or RS_RS03865

12. O-Phospho-4-hydroxy-L-threonine:2-oxoglutarate aminotransferase, EC 2.6.1.52
   2-Oxoglutarate + 4-(Phosphonooxy)-threonine <=> L-Glutamate + 2-Oxo-3-hydroxy-4-phosphobutanoate  (cytosol_0)
   Genes: RS_RS04490

13. Pyridoxal 5 phosphate synthase
   Glyceraldehyde3-phosphate + D-Ribulose5-phosphate + L-Glutamine => H+ + Pyridoxal phosphate + Phosphate + 3 H2O + L-Glutamate  (cytosol_0)
   Genes: unknown gene

Genes: WP_011001016.1, RS_RS05280, RS_RS13755, WP_038938229.1, RS_RS20370, RS_RS03865, WP_011000476.1, RS_RS02575, WP_011000585.1, WP_028860108.1, WP_011002161.1, RS_RS11210, RS_RS06660, WP_011001277.1, RS_RS04490

Subsystem: Vitamin B6 metabolism